A KEGG organism pathway
Organism: Corynebacterium ulcerans 0102 (Prokaryotes > Bacteria > Actinomycetota > Corynebacterium)
Projected from a reference pathway through KEGG orthologs, so not all of it need apply to this organism.

[Reactions]
  L-Alanine <=> D-Alanine (R00401, EC 5.1.1.1). Catalysed by alanine racemase: alr (CULC0102_0568).
  D-Alanine => D-Alanyl-D-alanine. ATP + 2 D-Alanine <=> ADP + Orthophosphate + D-Alanyl-D-alanine (R01150, EC 6.3.2.4). Catalysed by D-alanine-D-alanine ligase: ddlA (CULC0102_1089).
  D-Glutamine => D-Glutamate. D-Glutamine + H2O <=> D-Glutamate + Ammonia (R01579, EC 3.5.1.2). Catalysed by phosphoribosylformylglycinamidine synthase subunit PurQ / glutaminase: purQ (CULC0102_1945).
  D-Glutamate => UDP-N-acetylmuramoyl-L-alanyl-D-glutamate. ATP + UDP-N-acetylmuramoyl-L-alanine + D-Glutamate <=> ADP + Orthophosphate + UDP-N-acetylmuramoyl-L-alanyl-D-glutamate (R02783, EC 6.3.2.9). Catalysed by UDP-N-acetylmuramoylalanine--D-glutamate ligase: murD (CULC0102_1632).
  L-Glutamate <=> D-Glutamate (R00260, EC 5.1.1.3). Catalysed by glutamate racemase: murI (CULC0102_1873).
  LL-2,6-Diaminoheptanedioate <=> meso-2,6-Diaminoheptanedioate (R02735, EC 5.1.1.7). Catalysed by diaminopimelate epimerase: dapF (CULC0102_1469).
  meso-2,6-Diaminoheptanedioate => L-Lysine. meso-2,6-Diaminoheptanedioate <=> L-Lysine + CO2 (R00451, EC 4.1.1.20). Catalysed by diaminopimelate decarboxylase: odc (CULC0102_0773), lysA (CULC0102_0991).

Name of this pathway: D-Amino acid metabolism - Corynebacterium ulcerans 0102
KEGG pathway cue00470
Class: Metabolism > Metabolism of other amino acids
